One subsystem of GCF_001421965 (apachecolab/GEM-Generation-Pipeline), a genome-scale metabolic model of an organism or community that the file does not name: 14 reactions and 10 genes.
The model file names no subsystems; reactions are grouped by the subsystem or pathway that their identifiers have in BiGG, VMH, KEGG or MetaCyc, so a group may be only a fragment of its pathway.

1. Dihydroxy acid dehydratase  2 3 dihydroxy 3 methylpentanoate
   (R)-2,3-Dihydroxy-3-methylpentanoate → R 2 Oxo 3 methylpentanoate + H2O  (cytosol)

2. Isoleucine dehydrogenase, EC 1.4.1.20, 1.4.1.9
   H2O + L-Isoleucine + NAD+ ⇌ R 2 Oxo 3 methylpentanoate + H+ + NADH + Ammonium  (cytosol)
   Genes: WP_055994595.1

3. 3 hydroxyisobutyrate dehydrogenase
   3-Hydroxy-2-methylpropanoate + NAD+ → 2-Methyl-3-oxopropanoate + H+ + NADH  (cytosol)
   Genes: WP_055995614.1 or WP_056003464.1

4. Imidazole glycerol 3 phosphate synthase, EC 2.4.2.-, 4.1.3.-
   L-Glutamine + 5-[(5-phospho-1-deoxyribulos-1-ylamino)methylideneamino]-1-(5-phosphoribosyl)imidazole-4-carboxamide → 5-Amino-1-(5-Phospho-D-ribosyl)imidazole-4-carboxamide + D-erythro-1-(Imidazol-4-yl)glycerol 3-phosphate + L-Glutamate + H+  (cytosol)
   Genes: WP_056003131.1

5. Histidinol phosphate transaminase, EC 2.6.1.9
   L-Glutamate + 3-(Imidazol-4-yl)-2-oxopropyl phosphate ⇌ 2-Oxoglutarate + L-Histidinol phosphate  (cytosol)
   Genes: WP_056000946.1 or WP_056003131.1

6. Imidazolonepropionase, EC 3.5.2.7
   4-Imidazolone-5-propanoate + H2O → N-Formimidoyl-L-glutamate  (cytosol)
   Genes: WP_082449942.1

7. Ornithine carbamoyltransferase, EC 2.1.3.3
   Carbamoyl phosphate + L Ornithine ⇌ L-Citrulline + H+ + Phosphate  (cytosol)
   Genes: WP_056000005.1

8. Phosphoribosyl AMP cyclohydrolase, EC 3.5.4.19
   H2O + 1-(5-Phosphoribosyl)-AMP → 1-(5-Phosphoribosyl)-5-[(5-phosphoribosylamino)methylideneamino]imidazole-4-carboxamide  (cytosol)
   Genes: WP_055999477.1

9. 5 deoxyribos 5 ylhomocysteinase, EC 4.4.1.21
   H2O + S-Ribosyl-L-homocysteine → L-Homocysteine + D-Ribose  (cytosol)

10. O succinylhomoserine lyase  methanethiol, EC 4.2.99.9
   Methanethiol + O-Succinyl-L-homoserine → H+ + L-Methionine + Succinate  (cytosol)

11. L methionine R oxide  H2O2
   Hydrogen peroxide + L-Methionine → H2O + L methionine R oxide  (cytosol)
   Genes: WP_056000854.1

12. L methionine R oxide reductase  trdrd
   L methionine R oxide + Reduced thioredoxin → H2O + L-Methionine + Oxidized thioredoxin  (cytosol)
   Genes: WP_056000854.1

13. L methionine S oxide reductase  H2O2
   Hydrogen peroxide + L-Methionine → H2O + L Methionine S oxide  (cytosol)
   Genes: WP_055998928.1

14. L methionine S oxide reductase  trdrd, EC 1.8.4.13, 1.8.4.14
   L Methionine S oxide + Reduced thioredoxin → H2O + L-Methionine + Oxidized thioredoxin  (cytosol)
   Genes: WP_055998928.1 or WP_056000854.1

Subsystem: Amino acids and related molecules